1261071.4 (emmamglass/bacterialvaginosis_interactions): Sphingolipid metabolism
Organism: Gardnerella vaginalis JCP8522
6 reactions and 4 genes.
The model file names no subsystems; reactions are grouped by the subsystem or pathway that their identifiers have in BiGG, VMH, KEGG or MetaCyc, so a group may be only a fragment of its pathway.
Identifiers like lrs:PX52LOC_03356 are KEGG genes, often of other species, which seem to stand in for this genome's matching genes.

1. R06099 (rxn15402_c), EC 3.2.1.23
   LacCer + H2O <=> alpha-D-Galactose + Glucocerebroside  (cytosol)
   Genes: lrs:PX52LOC_03356

2. Sulfatide sulfohydrolase (rxn06798_c), EC 3.1.6.1, 3.1.6.8
   Sulfatide + H2O <=> Sulfate + H+ + Cerebroside  (cytosol)
   Genes: vir:X953_15095

3. Acylneuraminyl hydrolase (rxn15443_c), EC 3.2.1.18
   Cerebroside + 5-acetamido-3,5-dideoxy-D-glycero-beta-D-galacto-non-2-ulopyranosonate <=> GM4 + H2O  (cytosol)
   Genes: gvh:HMPREF9231_0063 or bbi:BBIF_1734

4. Palmitoyl-CoA:L-serine C-palmitoyltransferase (decarboxylating) (rxn00948_c), EC 2.3.1.50
   L-Serine + H+ + Palmitoyl-CoA <=> 3-Dehydrosphinganine + CoA + CO2  (cytosol)

5. Sphinganine:NADP+ 3-oxidoreductase (rxn02134_c), EC 1.1.1.102
   NADP + Sphinganine <=> NADPH + H+ + 3-Dehydrosphinganine  (cytosol)

6. ATP:sphinganine 1-phosphotransferase (rxn02133_c), EC 2.7.1.91
   Sphinganine + ATP <=> ADP + H+ + Sphinganine 1-phosphate  (cytosol)